1055531.3 (emmamglass/PATHGENN): Pyruvate metabolism
Organism: Helicobacter pylori Aklavik117
6 reactions and 6 genes.
The model file names no subsystems; reactions are grouped by the subsystem or pathway that their identifiers have in BiGG, VMH, KEGG or MetaCyc, so a group may be only a fragment of its pathway.
Gene identifiers with a prefix, such as crs:FQB35_10115, appear to be sequence matches in KEGG and can belong to other species.

- (R)-S-Lactoylglutathione + H2O ⇌ D-Lactate + GSH + H+ in the cytosol. Glyoxalase Ii (EC 3.1.2.6), encoded by crs:FQB35_10115 or hps:HPSH_02745.
- L-Malate + FAD ⇌ FADH2 + Oxaloacetate in the cytosol. (S)-Malate:(acceptor) oxidoreductase (EC 1.1.5.4), encoded by hpya:HPAKL117_00415.
- H2O + ATP + Pyruvate → Phosphate + AMP + Phosphoenolpyruvate + 3 H+ in the cytosol. ATP:pyruvate, water phosphotransferase (EC 2.7.9.2), encoded by hpya:HPAKL117_00585.
- H2O + Acetylphosphate → Phosphate + Acetate + H+ in the cytosol. Acylphosphatase (EC 3.6.1.7), encoded by jpo:G7058_10880.
- ATP + Acetate → Acetyl adenylate + PPi in the cytosol. ATP:acetate adenylyltransferase (EC 6.2.1.1), encoded by lok:Loa_02491.
- CoA + Acetyl adenylate ⇌ AMP + Acetyl-CoA + H+ in the cytosol. Acetyl Adenylate:Coa Acetyltransferase (EC 6.2.1.1), encoded by lok:Loa_02491.

Genes: lok:Loa_02491, crs:FQB35_10115, hps:HPSH_02745, hpya:HPAKL117_00415, hpya:HPAKL117_00585, jpo:G7058_10880